One subsystem of 2702.108 (emmamglass/Gardnerella_Pangenome), a genome-scale metabolic model of Gardnerella vaginalis: 4 reactions and 4 genes.
The model file names no subsystems; reactions are grouped by the subsystem or pathway that their identifiers have in BiGG, VMH, KEGG or MetaCyc, so a group may be only a fragment of its pathway.
Gene identifiers with a prefix, such as gva:HMPREF0424_0663, appear to be sequence matches in KEGG and can belong to other species.

reaction | equation | compartment | EC | gene rule | PMID
2-Hydroxybutyrate:NAD+ oxidoreductase | 2-Hydroxybutyrate + NAD <-> NADH + H+ + 2-Oxobutyrate | cytosol | 1.1.1.27 | gva:HMPREF0424_0663 | -
2-Oxobutanoate formate lyase | 2-Oxobutyrate + CoA <-> Propionyl-CoA + Formate | cytosol | 2.3.1.-, 2.3.1.54 | gva:HMPREF0424_0886 | -
PTAALT-RXN | Phosphate + Propionyl-CoA <-> Propionyl phosphate + CoA | cytosol | 2.3.1.-, 2.3.1.222, 2.3.1.8 | gva:HMPREF0424_0624 | -
ATP:propanoate phosphotransferase | Propionate + ATP <-> ADP + Propionyl phosphate | cytosol | 2.7.2.1, 2.7.2.15 | gva:HMPREF0424_0623 | -

Genes: gva:HMPREF0424_0886, gva:HMPREF0424_0624, gva:HMPREF0424_0663, gva:HMPREF0424_0623

Subsystem: Propanoate metabolism